Mismatch repair - Bradyrhizobium sp. SK17
KEGG pathway brk03430
Organism: Bradyrhizobium sp. SK17 (Prokaryotes > Bacteria > Alphaproteobacteria > Bradyrhizobium)
Derived from the reference map by orthology, which does not show that the pathway is active here.
Class: Genetic Information Processing > Replication and repair

DNA mismatch repair (MMR) is a highly conserved biological pathway that plays a key role in maintaining genomic stability. MMR corrects DNA mismatches generated during DNA replication, thereby preventing mutations from becoming permanent in dividing cells. MMR also suppresses homologous recombination and was recently shown to play a role in DNA damage signaling. Defects in MMR are associated with genome-wide instability, predisposition to certain types of cancer including HNPCC, resistance to certain chemotherapeutic agents, and abnormalities in meiosis and sterility in mammalian systems. The Escherichia coli MMR pathway has been extensively studied and is well characterized. In E. coli, the mismatch-activated MutS-MutL-ATP complex licenses MutH to incise the nearest unmethylated GATC sequence. UvrD and an exonuclease generate a gap. This gap is filled by pol III and DNA ligase. The GATC sites are then methylated by Dam. Several human MMR proteins have been identified based on their homology to E. coli MMR proteins. These include human homologs of MutS and MutL. Although E. coli MutS and MutL proteins are homodimers, human MutS and MutL homologs are heterodimers. The role of hemimethylated dGATC sites as a signal for strand discrimination is not conserved from E. coli to human. Human MMR is presumed to be nick-directed in vivo, and is thought to discriminate daughter and template strands using a strand-specific nick.

Genes
* CWS35_04610: DNA mismatch repair protein MutS [K03555]
* CWS35_00100: DNA mismatch repair endonuclease MutL [K03572]
* CWS35_37165: DNA mismatch repair endonuclease MutL [K03572]
* CWS35_08510: ATP-dependent helicase [K03657; EC 5.6.2.4]
* CWS35_24515: ATP-dependent helicase [K03657; EC 5.6.2.4]
* CWS35_33410: AAA family ATPase [K03657; EC 5.6.2.4]
* CWS35_00155: exodeoxyribonuclease VII large subunit [K03601; EC 3.1.11.6]
* CWS35_15460: exodeoxyribonuclease VII small subunit [K03602; EC 3.1.11.6]
* recJ (CWS35_23405): single-stranded-DNA-specific exonuclease RecJ [K07462; EC 3.1.-.-]
* CWS35_23940: single-stranded DNA-binding protein [K03111]
* CWS35_37515: single-stranded DNA-binding protein [K03111]
* CWS35_38550: single-stranded DNA-binding protein [K03111]
* CWS35_25905: DNA polymerase III subunit alpha [K02337; EC 2.7.7.7]
* CWS35_05155: DNA polymerase III subunit beta [K02338; EC 2.7.7.7]
* CWS35_09275: DNA polymerase III subunit gamma/tau [K02343; EC 2.7.7.7]
* CWS35_06220: DNA polymerase III subunit delta [K02340; EC 2.7.7.7]
* CWS35_24750: DNA polymerase III subunit delta' [K02341; EC 2.7.7.7]
* CWS35_06160: DNA polymerase III subunit epsilon [K02342; EC 2.7.7.7]
* CWS35_28970: DNA polymerase III subunit epsilon [K02342; EC 2.7.7.7]
* CWS35_22325: DNA polymerase III subunit chi [K02339; EC 2.7.7.7]
* CWS35_33525: DNA ligase (NAD(+)) LigA [K01972; EC 6.5.1.2]
